283165.4 (emmamglass/PATHGENN): Inositol phosphate metabolism
Organism: Bartonella quintana str. Toulouse
3 reactions and 4 genes.
The model file names no subsystems; reactions are grouped by the subsystem or pathway that their identifiers have in BiGG, VMH, KEGG or MetaCyc, so a group may be only a fragment of its pathway.
Identifiers like bqu:BQ11950 are KEGG genes, often of other species, which seem to stand in for this genome's matching genes.

reaction | equation | compartment | EC | gene rule | PMID
rxn30897_c: 1D-myo-Inositol 1-phosphate phosphohydrolase | Inositol 1-phosphate + H2O -> L-Inositol + Phosphate | cytosol | 3.1.3.25 | bqu:BQ11950 or hne:HNE_1365 or bqu:BQ02520 | -
rxn28169_c: 1D-myo-Inositol 4-phosphate phosphohydrolase | Inositol 4-phosphate + H2O -> Phosphate + L-Inositol | cytosol | 3.1.3.25 | bqu:BQ11950 or hne:HNE_1365 or bqu:BQ02520 | -
rxn16800_c: Scyllo-Inositol:Nad+ Oxidoreductase | scyllo-Inositol + NAD <-> 2-Inosose + NADH + H+ | cytosol | 1.1.1.-, 1.1.1.370 | gka:GK1897 | -